Glyoxylate and dicarboxylate metabolism in an organism or community that the file does not name
Subsystem of SRR9275304.asm1 (Gibbons-Lab/2021_microbiome_course_data), a genome-scale metabolic model of an organism or community that the file does not name. It holds 4 reactions and 4 genes.
The model file names no subsystems; reactions are grouped by the subsystem or pathway that their identifiers have in BiGG, VMH, KEGG or MetaCyc, so a group may be only a fragment of its pathway.

reaction | equation | compartment | EC | gene rule | PMID
2-dehydro-3-deoxy-phosphogluconate aldolase | 4 Hydroxy 2 oxoglutarate <-> Glyoxylate + Pyruvate | cytosol | 4.1.3.16, 4.1.3.42 | - | -
Glyoxylate oxidase | Glyoxylate + H2O + NAD+ -> 2 H+ + NADH + Oxalate | cytosol | - | k141_17_29 or k141_38_31 | -
Serine-glyoxilate aminotransferase | Glyoxylate + L-Serine <-> Glycine + Hydroxypyruvate | cytosol | 2.6.1.45 | - | -
(3R)-3-Hydroxybutanoyl-CoA hydro-lyase | (R)-3-Hydroxybutyryl-CoA <-> Crotonoyl-CoA + H2O | cytosol | 4.2.1.55 | k141_69_11 or k141_69_12 | -